F2R14 (sirno/niche_expansion_data): Pentose phosphate pathway
Organism: an organism or community that the file does not name
13 reactions and 12 genes.
The model file names no subsystems; reactions are grouped by the subsystem or pathway that their identifiers have in BiGG, VMH, KEGG or MetaCyc, so a group may be only a fragment of its pathway.

- Sedoheptulose 1,7-bisphosphate ⇌ Dihydroxyacetone phosphate + D-Erythrose 4-phosphate in the cytosol. Sedoheptulose 1,7-bisphosphate D-glyceraldehyde-3-phosphate-lyase (EC 4.1.2.13), encoded by SEED_fig_6666666_304703_peg_1683.
- Glyceraldehyde 3-phosphate + Sedoheptulose 7-phosphate ⇌ D-Erythrose 4-phosphate + D-Fructose 6-phosphate in the cytosol. Transaldolase (EC 2.2.1.2), encoded by SEED_fig_6666666_304703_peg_466.
- D-Erythrose 4-phosphate + D-Xylulose 5-phosphate ⇌ D-Fructose 6-phosphate + Glyceraldehyde 3-phosphate in the cytosol. Transketolase (EC 2.2.1.1), encoded by SEED_fig_6666666_304703_peg_2760.
- Alpha-D-Ribose 5-phosphate + D-Xylulose 5-phosphate ⇌ Glyceraldehyde 3-phosphate + Sedoheptulose 7-phosphate in the cytosol. Transketolase (EC 2.2.1.1), encoded by SEED_fig_6666666_304703_peg_2760.
- D-Glucose 6-phosphate + NADP+ ⇌ 6-phospho-D-glucono-1,5-lactone + H+ + NADPH in the cytosol. Glucose 6-phosphate dehydrogenase (EC 1.1.1.49), encoded by SEED_fig_6666666_304703_peg_1220.
- 6-phospho-D-glucono-1,5-lactone + H2O → 6-Phospho-D-gluconate + H+ in the cytosol. 6-phosphogluconolactonase (EC 3.1.1.31), encoded by SEED_fig_6666666_304703_peg_1219.
- 6-Phospho-D-gluconate → 2-Dehydro-3-deoxy-D-gluconate 6-phosphate + H2O in the cytosol. 6-phosphogluconate dehydratase (EC 4.2.1.12), encoded by SEED_fig_6666666_304703_peg_2207 or SEED_fig_6666666_304703_peg_269.
- 2-Dehydro-3-deoxy-D-gluconate 6-phosphate → Glyceraldehyde 3-phosphate + Pyruvate in the cytosol. 2-dehydro-3-deoxy-phosphogluconate aldolase (EC 4.1.2.55), encoded by SEED_fig_6666666_304703_peg_2209.
- 6-Phospho-D-gluconate + NADP+ → CO2 + NADPH + D-Ribulose 5-phosphate in the cytosol. Phosphogluconate dehydrogenase (EC 1.1.1.44), encoded by SEED_fig_6666666_304703_peg_3848.
- D-Ribulose 5-phosphate ⇌ D-Xylulose 5-phosphate in the cytosol. Ribulose 5-phosphate 3-epimerase (EC 5.1.3.1), encoded by SEED_fig_6666666_304703_peg_3540.
- Alpha-D-Ribose 5-phosphate ⇌ D-Ribulose 5-phosphate in the cytosol. Ribose-5-phosphate isomerase (EC 5.3.1.6), encoded by SEED_fig_6666666_304703_peg_1469 or SEED_fig_6666666_304703_peg_2481.
- D-Glucose 6-phosphate ⇌ Beta D glucose 6 phosphate in the cytosol. Glucose 6 phosphate isomerase (EC 5.3.1.9), no gene assigned.
- NADP+ + Beta D glucose 6 phosphate → 6-phospho-D-glucono-1,5-lactone + H+ + NADPH in the cytosol. Beta-D-Glucose-6-phosphate NADP+ 1-oxoreductase (EC 1.1.1.49), encoded by SEED_fig_6666666_304703_peg_1220.